Reactions with no subsystem in Homo sapiens
Subsystem of Context-specific HBEC model from Recon3D via FASTCORE (MSBIDynamics/HMPV-Host-VBOF), a genome-scale metabolic model of Homo sapiens. It holds 23 reactions and 17 genes.

- R total 3 position + ATP + CoA => Rtotal3coa c + AMP + Diphosphate in the cytosol. R group phosphotase 3, no gene assigned. MetaNetX MNXR138817.
- Sedoheptulose 7-phosphate + UTP <=> Sedoheptulose 1,7-bisphosphate(4-) + H+ + UDP in the cytosol. UTP:Sedoheptulose 7-phosphate 1-phosphotransferase EC:2.7.1.11, encoded by PFKL. MetaNetX MNXR105339.
- Sedoheptulose 1,7-bisphosphate(4-) <=> Dihydroxyacetone phosphate + D-Erythrose 4-phosphate in the cytosol. Sedoheptulose 1,7-bisphosphate D-glyceraldehyde-3-phosphate-lyase Carbon fixation EC:4.1.2.13, encoded by ALDOC or ALDOB or ALDOA. MetaNetX MNXR105337.
- 3-Methoxy-4-hydroxyphenylacetaldehyde + H2O + NADP+ => 2 H+ + Homovanillate + NADPH in the mitochondria. 3-Methoxy-4-hydroxyphenylacetaldehyde:NADP+ oxidoreductase Tyrosine metabolism EC:1.2.1.5, encoded by ALDH3B1 or ALDH3A1 or ALDH3B2 or ALDH1A3. MetaNetX MNXR105380.
- 3-Methoxy-4-hydroxyphenylacetaldehyde + H2O + NAD+ <=> 2 H+ + Homovanillate + NADH in the mitochondria. 3-Methoxy-4-hydroxyphenylacetaldehyde:NAD+ oxidoreductase Tyrosine metabolism EC:1.2.1.5, encoded by ALDH3B1 or ALDH3A1 or ALDH3B2 or ALDH1A3. MetaNetX MNXR94912.
- 3-Methoxy-4-hydroxyphenylglycolaldehyde + H2O + NAD+ <=> 3-Methoxy-4-hydroxymandelate + 2 H+ + NADH in the mitochondria. 3-Methoxy-4-hydroxyphenylglycolaldehyde:NAD+ oxidoreductase Tyrosine metabolism EC:1.2.1.5, encoded by ALDH3B1 or ALDH3A1 or ALDH3B2 or ALDH1A3. MetaNetX MNXR94928.
- 4 4 dimethylzymosterol + H+ + NADPH + 2 O2 => 4 Methylzymosterol intermediate 1 + 2 H2O + NADP+ in the endoplasmic reticulum. Methylsterol Monooxygenase, no gene assigned.
- 3,4-Dihydroxymandelaldehyde + H2O + NAD+ <=> 3,4-Dihydroxymandelate + 2 H+ + NADH in the mitochondria. 3,4-Dihydroxymandelaldehyde:NAD+ oxidoreductase Tyrosine metabolism EC:1.2.1.5, encoded by ALDH3B1 or ALDH3A1 or ALDH3B2 or ALDH1A3. MetaNetX MNXR94840.
- 3,4-Dihydroxymandelaldehyde + H2O + NADP+ => 3,4-Dihydroxymandelate + 2 H+ + NADPH in the mitochondria. 3,4-Dihydroxymandelaldehyde:NADP+ oxidoreductase Tyrosine metabolism EC:1.2.1.5, encoded by ALDH3B1 or ALDH3A1 or ALDH3B2 or ALDH1A3. MetaNetX MNXR94841.
- 3-Methoxy-4-hydroxyphenylglycolaldehyde + H2O + NADP+ => 3-Methoxy-4-hydroxymandelate + 2 H+ + NADPH in the mitochondria. 3-Methoxy-4-hydroxyphenylglycolaldehyde:NADP+ oxidoreductase Tyrosine metabolism EC:1.2.1.5, encoded by ALDH3B1 or ALDH3A1 or ALDH3B2 or ALDH1A3. MetaNetX MNXR94929.
- 2 Ferricytochrome B5 + NADH => 2 Ferrocytochrome B5 + H+ + NAD+ in the cytosol. NADH:Ferricytochrome-B5 Oxidoreductase, encoded by CYB5R3 or CYB5R1 or CYB5R2.
- 2 Ferrocytochrome B5 + 2 H+ + O2 + Stearoyl-CoA (n-C18:0CoA) => 2 Ferricytochrome B5 + 2 H2O + Octadecenoyl-CoA (n-C18:1CoA) in the cytosol. Steroyl Coenzyme A, Hydrogen-Donor:Oxygen Oxidoreductase Polyunsaturated Fatty Acid Biosynthesis, encoded by SCD or SCD5.
- 2 Ferrocytochrome B5 + 2 H+ + O2 + Palmitoyl-CoA (n-C16:0CoA) => 2 Ferricytochrome B5 + 2 H2O + Hexadecenoyl-CoA (n-C16:1CoA) in the cytosol. Steroyl Coenzyme A, Hydrogen-Donor:Oxygen Oxidoreductase Polyunsaturated Fatty Acid Biosynthesis, encoded by SCD or SCD5.
- Chsterol c + Octadecenoyl-CoA (n-C18:1CoA) => Cholesterol-ester-ol + CoA in the endoplasmic reticulum. EC:2.3.1.26, encoded by SOAT1 or SOAT2. MetaNetX MNXR105440.
- Cholesterol-ester-ol + H2O => Chsterol c + H+ + Octadecenoate (n-C18:1) in the endoplasmic reticulum. EC:3.1.1.13, encoded by LIPA or CEL. MetaNetX MNXR105447.
- Chsterol c + Trans-Hexadec-2-enoyl-CoA => Cholesterol-ester-palmn + CoA in the endoplasmic reticulum. EC:2.3.1.26, encoded by SOAT1 or SOAT2. MetaNetX MNXR105439.
- Cholesterol-ester-palmn + H2O => Chsterol c + H+ + Hexadecenoate (n-C16:1) in the endoplasmic reticulum. EC:3.1.1.13, encoded by LIPA or CEL. MetaNetX MNXR105446.
- Chsterol c + Stearoyl-CoA (n-C18:0CoA) => Cholest-5-En-3Beta-Yl Octadecanoate + CoA in the endoplasmic reticulum. Sterol O-Acyltransferase, encoded by SOAT1 or SOAT2.
- Cholest-5-En-3Beta-Yl Octadecanoate + H2O => Chsterol c + H+ + Octadecanoate (n-C18:0) in the endoplasmic reticulum. Sterol Esterase, encoded by LIPA or CEL.
- Chsterol c + Gamma-linolenoyl-CoA => Cholesterol-ester-ala + CoA in the endoplasmic reticulum. EC:2.3.1.26, encoded by SOAT1 or SOAT2. MetaNetX MNXR105442.
- Cholesterol-ester-ala + H2O => Chsterol c + H+ + Alpha-Linolenic acid, C18:3, n-3 in the endoplasmic reticulum. EC:3.1.1.13, encoded by LIPA or CEL. MetaNetX MNXR105449.
- C20:4-CoA + Chsterol c => Cholesterol-ester-arach + CoA in the endoplasmic reticulum. EC:2.3.1.26, encoded by SOAT1 or SOAT2. MetaNetX MNXR105444.
- Cholesterol-ester-arach + H2O => Arachidonic acid + Chsterol c + H+ in the endoplasmic reticulum. EC:3.1.1.13, encoded by LIPA or CEL. MetaNetX MNXR105451.

Genes: CYB5R3, CYB5R1, CYB5R2, ALDOC, ALDOB, ALDOA, PFKL, SCD, SCD5, ALDH3B1, ALDH3A1, ALDH3B2, ALDH1A3, SOAT1, SOAT2, LIPA, CEL